AGORA2 Streptococcus agalactiae STIR CD 23: Lysine metabolism
Organism: Streptococcus agalactiae STIR CD 23
5 reactions and 4 genes.

- N2-Acetyl-L-aminoadipyl-delta-phosphate + Nicotinamide adenine dinucleotide phosphate - reduced -> N2-Acetyl-L-aminoadipate semialdehyde + Nicotinamide adenine dinucleotide phosphate + hydrogenphosphate in the cytosol. Lysine biosynthesis AAA pathway 2/AcetylCoA to Lysine, encoded by WP_000542450.1 or SAG0127_RS120140.
- Water + Lysopine + Nicotinamide adenine dinucleotide phosphate <-> proton + L-lysine + Nicotinamide adenine dinucleotide phosphate - reduced + Pyruvate in the cytosol. N2-(D-1-carboxylethyl)-L-lysine:NADP+ oxidoreductase (L-lysine-forming), encoded by SAG0127_RS115540 or WP_001865901.1.
- L-Aspartate 4-semialdehyde + Pyruvate -> 2,3-Dihydrodipicolinate + 2 Water + proton in the cytosol. dihydrodipicolinate synthase (EC 4.3.3.7), no gene assigned.
- 2,3-Dihydrodipicolinate + proton + Nicotinamide adenine dinucleotide phosphate - reduced -> Nicotinamide adenine dinucleotide phosphate + 2,3,4,5-Tetrahydrodipicolinate in the cytosol. dihydrodipicolinate reductase (NADPH) (EC 1.3.1.26), no gene assigned.
- Water + proton + 2,3,4,5-Tetrahydrodipicolinate -> L-2-Amino-6-oxopimelate in the cytosol. 2,3,4,5-Tetrahydrodipicolinate conversion to L-2-Amino-6-oxopimelate (spontaneous), no gene assigned.

Genes: WP_000542450.1, SAG0127_RS120140, SAG0127_RS115540, WP_001865901.1